Thiamin biosynthesis in Carboxydothermus hydrogenoformans
Subsystem of Carboxydothermus_hydrogenoformans_Z-2901_SEED_model (yw595/SEED), a genome-scale metabolic model of Carboxydothermus hydrogenoformans. It holds 5 reactions and 6 genes.

- ATP + Thiamin ⇌ AMP + TPP in the cytosol. ATP:thiamin pyrophosphotransferase (EC 2.7.6.2), encoded by peg.162.
- ATP + Thiamine phosphate ⇌ ADP + TPP in the cytosol. ATP:thiamin-phosphate phosphotransferase (EC 2.7.4.16), encoded by peg.782.
- H2O + AIR ⇌ 0.5 O2 + Phosphate + 2 H+ + Glycolaldehyde + Toxopyrimidine in the cytosol. 4-amino-5-hydroxymethyl-2-methylpyrimidine synthetase, encoded by peg.780.
- ATP + 4-Methyl-5--2-hydroxyethyl-thiazole ⇌ ADP + 4-Methyl-5--2-phosphoethyl-thiazole in the cytosol. ATP:4-methyl-5-(2-hydroxyethyl)-thiazole 2-phosphotransferase (EC 2.7.1.50), encoded by peg.781.
- H+ + 4-Methyl-5--2-phosphoethyl-thiazole + 4-Amino-2-methyl-5-diphosphomethylpyrimidine ⇌ PPi + Thiamine phosphate in the cytosol. 2-Methyl-4-amino-5-hydroxymethylpyrimidine-diphosphate:4-methyl-5- (EC 2.5.1.3), encoded by (peg.1305) or (peg.779).